SRR9219891.asm1 (Gibbons-Lab/2021_microbiome_course_data): Phenylalanine, tyrosine and tryptophan biosynthesis
Organism: an organism or community that the file does not name
9 reactions and 10 genes.
The model file names no subsystems; reactions are grouped by the subsystem or pathway that their identifiers have in BiGG, VMH, KEGG or MetaCyc, so a group may be only a fragment of its pathway.

1. Anthranilate synthase 2, EC 4.1.3.27
   Chorismate + Ammonium -> Anthranilate + H2O + H+ + Pyruvate  (cytosol)
   Genes: k141_28_161 or k141_40_95 or (k141_28_161 and k141_40_95) or (k141_40_95 and k141_40_96)

2. Prephenate transaminase
   L-Glutamate + H+ + Prephenate <-> L-Arogenate + 2-Oxoglutarate  (cytosol)
   Genes: k141_44_35

3. L-Arogenate hydro-lyase, EC 4.2.1.51, 4.2.1.91
   L-Arogenate -> CO2 + H2O + L-Phenylalanine  (cytosol)
   Genes: k141_70_6

4. Phenylalanine racemase
   L-Phenylalanine <-> D-phenylalanine + 2 H+  (cytosol)

5. HPH4CL
   4-Hydroxyphenylacetate + H+ -> CO2 + 4-methylphenol  (cytosol)
   Genes: k141_117_51 and k141_62_98

6. Quinate dehydrogenase  pyrroloquinoline quinone, EC 1.1.5.8, 1.1.99.25
   Pyrroloquinoline-quinone + Quinate <-> 3-Dehydroquinate + Reduced pyrroloquinoline-quinone  (cytosol)
   Genes: k141_102_13

7. Quinate dehydrogenase  NADP
   Nicotinamide adenine dinucleotide phosphate + Quinate <-> 3-Dehydroquinate + H+ + Nicotinamide adenine dinucleotide phosphate - reduced  (cytosol)
   Genes: k141_10_59

8. QSDH
   Pyrroloquinoline-quinone + Shikimate <-> 3-Dehydroshikimate + Reduced pyrroloquinoline-quinone  (cytosol)
   Genes: k141_102_13

9. SKDH_1
   3-Dehydroshikimate + H+ + Nicotinamide adenine dinucleotide - reduced -> Nicotinamide adenine dinucleotide + Shikimate  (cytosol)
   Genes: k141_111_152